One subsystem of iSB1139_COBRA (jccvila/Estrelaetal2021_FunctionalAttractors), a genome-scale metabolic model of an organism or community that the file does not name: 9 reactions and 13 genes.

1. muconolactone delta-isomerase, EC 5.3.3.4
   2,5-dihydro-5-oxofuran-2-acetate ⇌ beta-ketoadipate-enol-lactone  (cytoplasm)
   Genes: 1_PFLU5191

2. beta;-ketoadipate enol-lactone hydrolase, EC 3.1.1.24
   beta-ketoadipate-enol-lactone + H2O ⇌ beta-ketoadipate  (cytoplasm)
   Genes: 1_PFLU1370

3. putative muconate cycloisomerase I, EC 5.5.1.1
   2,5-dihydro-5-oxofuran-2-acetate ⇌ cis,cis-muconate  (cytoplasm)
   Genes: 1_PFLU5192

4. 3-carboxy-cis,cis-muconate cycloisomerase, EC 5.5.1.2
   2-carboxy-5-oxo-2,5-dihydrofuran-2-acetate ⇌ 3-carboxy-cis,cis-muconate  (cytoplasm)
   Genes: 1_PFLU1369

5. 4-carboxymuconolactone decarboxylase__4-carboxymuconolactone decarboxylase, EC 4.1.1.44
   2-carboxy-5-oxo-2,5-dihydrofuran-2-acetate → beta-ketoadipate-enol-lactone + CO2  (cytoplasm)
   Genes: (1_PFLU1371) or (1_PFLU0857)

6. benzoate 1,2-dioxygenase, EC 1.14.12.10
   benzoate + H+ + NADH + O2 → 1,2-dihydroxycyclohexa-3,5-diene-1-carboxylate + NAD+  (cytoplasm)
   Genes: 1_PFLU5195 and 1_PFLU5194 and 1_PFLU5196

7. catechol 1,2-dioxygenase, EC 1.13.11.1
   catechol + O2 → cis,cis-muconate  (cytoplasm)
   Genes: 1_PFLU5190

8. p-hydroxybenzoate hydroxylase, EC 1.14.13.2
   H+ + NADPH + O2 + p-hydroxybenzoate → H2O + NADP+ + protocatechuate  (cytoplasm)
   Genes: 1_PFLU1510

9. protocatechuate 3,4-dioxygenase, EC 1.13.11.3
   O2 + protocatechuate → 3-carboxy-cis,cis-muconate  (cytoplasm)
   Genes: 1_PFLU1367 and 1_PFLU1366

Genes: 1_PFLU5191, 1_PFLU5192, 1_PFLU1369, 1_PFLU1371, 1_PFLU0857, 1_PFLU5195, 1_PFLU5194, 1_PFLU5196, 1_PFLU1370, 1_PFLU5190, 1_PFLU1510, 1_PFLU1367, 1_PFLU1366

Subsystem: B-Ketoadipate pathway